# Cardiolipin Biosynthesis CL(16:1(9Z)/22:5(7Z,10Z,13Z,16Z,19Z)/18:2(9Z,12Z)/22:5(4Z,7Z,10Z,13Z,16Z)) (SMP0027866, PW028743)

Organism: Homo sapiens
Category: Metabolic

## Reactions
1. NADH + Dihydroxyacetone phosphate + Hydrogen Ion => NAD + Glycerol 3-phosphate; catalyst: Glycerol-3-phosphate dehydrogenase [NAD(+)], cytoplasmic (GPD1)
2. Palmitoleyl-CoA + Glycerol 3-phosphate => Coenzyme A + LPA(16:1(9Z)/0:0); catalyst: Glycerol-3-phosphate acyltransferase 1, mitochondrial (GPAM)
3. Clupanodonoyl-CoA + LPA(16:1(9Z)/0:0) => Coenzyme A + PA(16:1(9Z)/22:5(7Z,10Z,13Z,16Z,19Z)); catalyst: 1-acyl-sn-glycerol-3-phosphate acyltransferase epsilon (AGPAT5)
4. PA(16:1(9Z)/22:5(7Z,10Z,13Z,16Z,19Z)) + Cytidine triphosphate => Pyrophosphate + CDP-DG(16:1(9Z)/22:5(7Z,10Z,13Z,16Z,19Z)); catalyst: Phosphatidate cytidylyltransferase 2 (CDS2); EC 2.7.7.41
5. Glycerol 3-phosphate + CDP-DG(16:1(9Z)/22:5(7Z,10Z,13Z,16Z,19Z)) => Cytidine monophosphate + PGP(16:1(9Z)/22:5(7Z,10Z,13Z,16Z,19Z)); catalyst: CDP-diacylglycerol--glycerol-3-phosphate 3-phosphatidyltransferase, mitochondrial (PGS1); EC 2.7.8.5
6. PGP(16:1(9Z)/22:5(7Z,10Z,13Z,16Z,19Z)) + Water => PG(16:1(9Z)/22:5(7Z,10Z,13Z,16Z,19Z)) + Phosphate; catalyst: Phosphatidylglycerophosphatase and protein-tyrosine phosphatase 1 (PTPMT1)
7. CDP-DG(18:2(9Z,12Z)/22:5(4Z,7Z,10Z,13Z,16Z)) + PG(16:1(9Z)/22:5(7Z,10Z,13Z,16Z,19Z)) => Cytidine monophosphate + CL(16:1(9Z)/22:5(7Z,10Z,13Z,16Z,19Z)/18:2(9Z,12Z)/22:5(4Z,7Z,10Z,13Z,16Z)); catalyst: Cardiolipin synthase (CRLS1)

## Linked pathways
Glycolysis via Dihydroxyacetone phosphate

## Proteins
Phosphatidate cytidylyltransferase 2 (CDS2, O95674); Cardiolipin synthase (CRLS1, Q9UJA2); CDP-diacylglycerol--glycerol-3-phosphate 3-phosphatidyltransferase, mitochondrial (PGS1, Q32NB8); Glycerol-3-phosphate acyltransferase 1, mitochondrial (GPAM, Q9HCL2); Glycerol-3-phosphate dehydrogenase [NAD(+)], cytoplasmic (GPD1, P21695); Phosphatidylglycerophosphatase and protein-tyrosine phosphatase 1 (PTPMT1, Q8WUK0); 1-acyl-sn-glycerol-3-phosphate acyltransferase epsilon (AGPAT5, Q9NUQ2)

## Metabolites
CDP-DG(16:1(9Z)/22:5(7Z,10Z,13Z,16Z,19Z)); CDP-DG(18:2(9Z,12Z)/22:5(4Z,7Z,10Z,13Z,16Z)); CL(16:1(9Z)/22:5(7Z,10Z,13Z,16Z,19Z)/18:2(9Z,12Z)/22:5(4Z,7Z,10Z,13Z,16Z)); Clupanodonoyl-CoA; Coenzyme A; Cytidine monophosphate; Cytidine triphosphate; Dihydroxyacetone phosphate; Glycerol 3-phosphate; Hydrogen Ion; LPA(16:1(9Z)/0:0); NAD; NADH; PA(16:1(9Z)/22:5(7Z,10Z,13Z,16Z,19Z)); PG(16:1(9Z)/22:5(7Z,10Z,13Z,16Z,19Z)); PGP(16:1(9Z)/22:5(7Z,10Z,13Z,16Z,19Z)); Palmitoleyl-CoA; Phosphate; Pyrophosphate; Water

## Description
Cardiolipin (CL) is an important component of the inner mitochondrial membrane where it constitutes about 20% of the total lipid composition. It is essential for the optimal function of numerous enzymes that are involved in mitochondrial energy metabolism. (Wikipedia) Cardiolipin biosynthesis occurs mainly in the mitochondria, but there also exists an alternative synthesis route for CDP-diacylglycerol that takes place in the endoplasmic reticulum. This second route may supplement this pathway. All membrane-localized enzymes are coloured dark green in the image. First, dihydroxyacetone phosphate (or glycerone phosphate) from glycolysis is used by the cytosolic enzyme glycerol-3-phosphate dehydrogenase [NAD(+)] to synthesize sn-glycerol 3-phosphate. Second, the mitochondrial outer membrane enzyme glycerol-3-phosphate acyltransferase esterifies an acyl-group to the sn-1 position of sn-glycerol 3-phosphate to form 1-acyl-sn-glycerol 3-phosphate (lysophosphatidic acid or LPA). Third, the enzyme 1-acyl-sn-glycerol-3-phosphate acyltransferase converts LPA into phosphatidic acid (PA or 1,2-diacyl-sn-glycerol 3-phosphate) by esterifying an acyl-group to the sn-2 position of the glycerol backbone. PA is then transferred to the inner mitochondrial membrane to continue cardiolipin synthesis. Fourth, magnesium-dependent phosphatidate cytidylyltransferase catalyzes the conversion of PA into CDP-diacylglycerol. Fifth, CDP-diacylglycerol--glycerol-3-phosphate 3-phosphatidyltransferase synthesizes phosphatidylglycerophosphate (PGP). Sixth, phosphatidylglycerophosphatase and protein-tyrosine phosphatase dephosphorylates PGP to form phosphatidylglycerol (PG). Last, cardiolipin synthase catalyzes the synthesis of cardiolipin by transferring a phosphatidyl group from a second CDP-diacylglycerol to PG. It requires a divalent metal cation cofactor.

## References
PMID 16678169, PMID 21173190, PMID 22409430, PMID 18238778, PMID 16460752, PMID 24549054, PMID 7772607, PMID 14702039, PMID 17974005